One carbon pool by folate - Rhodococcus sp. SGAir0479
KEGG pathway rhsq00670
Organism: Rhodococcus sp. SGAir0479 (Prokaryotes > Bacteria > Actinomycetota > Rhodococcus)
Projected from a reference pathway through KEGG orthologs, so not all of it need apply to this organism.
Only part of this genome's gene assignments is listed here.
Class: Metabolism > Metabolism of cofactors and vitamins

[Reactions]
- L-Serine + L-Homocysteine => L-Cystathionine. L-Serine + L-Homocysteine <=> L-Cystathionine + H2O (R01290, EC 4.2.1.22). Catalysed by cystathionine beta-synthase: E7742_02340.
- 5-Methyltetrahydrofolate <=> Tetrahydrofolate. 5-Methyltetrahydrofolate + L-Homocysteine <=> Tetrahydrofolate + L-Methionine (R00946, EC 2.1.1.13). Catalysed by 5-methyltetrahydrofolate--homocysteine methyltransferase: metH (E7742_07300).
- Tetrahydrofolate <=> 5,10-Methylenetetrahydrofolate. [Protein]-S8-aminomethyldihydrolipoyllysine + Tetrahydrofolate <=> Dihydrolipoylprotein + 5,10-Methylenetetrahydrofolate + Ammonia (R04125, EC 2.1.2.10). Catalysed by glycine cleavage system T protein (aminomethyltransferase): gcvT (E7742_10085).
- 5,10-Methylenetetrahydrofolate => 5-Methyltetrahydrofolate. 5-Methyltetrahydrofolate + NAD+ <=> 5,10-Methylenetetrahydrofolate + NADH + H+ (R07168, EC 1.5.1.54). Catalysed by methylenetetrahydrofolate reductase (NADH): metF (E7742_09865).
- 5,10-Methenyltetrahydrofolate => Folinic acid. Folinic acid <=> 5,10-Methenyltetrahydrofolate + H2O (R02300, EC 2.1.2.10). Catalysed by glycine cleavage system T protein (aminomethyltransferase): gcvT.
- 10-Formyltetrahydrofolate => Tetrahydrofolate. 10-Formyltetrahydrofolate + H2O <=> Formate + Tetrahydrofolate (R00944, EC 3.5.1.10). Catalysed by formyltetrahydrofolate deformylase: purU (E7742_14870).
- 10-Formyltetrahydrofolate <=> Tetrahydrofolate. 10-Formyltetrahydrofolate + 1-(5'-Phosphoribosyl)-5-amino-4-imidazolecarboxamide <=> Tetrahydrofolate + 1-(5'-Phosphoribosyl)-5-formamido-4-imidazolecarboxamide (R04560, EC 2.1.2.3). Catalysed by phosphoribosylaminoimidazolecarboxamide formyltransferase / IMP cyclohydrolase: purH (E7742_01755).

[Other genes on the map]
- lpdA (E7742_15030): dihydrolipoyl dehydrogenase [K00382; EC 1.8.1.4]
- gcvH (E7742_08275): glycine cleavage system H protein [K02437]
